One subsystem of Lachnoclostridium_1 (cgj-tang/MAMBO_MCMC_run), a genome-scale metabolic model of an organism or community that the file does not name: 7 reactions and 7 genes.
The model file names no subsystems; reactions are grouped by the subsystem or pathway that their identifiers have in BiGG, VMH, KEGG or MetaCyc, so a group may be only a fragment of its pathway.

1. ATP:pantothenate 4'-phosphotransferase, EC 2.7.1.33
   ATP + PAN ⇌ ADP + 4-phosphopantothenate  (cytosol_0)
   Genes: kb|g.1050.peg.3064

2. CoA:apo-[acyl-carrier-protein] pantetheinephosphotransferase, EC 2.7.8.-, 2.7.8.7
   CoA + apo-ACP ⇌ Adenosine 3-5-bisphosphate + ACP  (cytosol_0)
   Genes: kb|g.1050.peg.4039

3. 2,3-Dihydroxy-3-methylbutanoate:NADP+ oxidoreductase (isomerizing), EC 1.1.1.86
   NADPH + H+ + ALCTT ⇌ NADP + 2,3-Dihydroxy-isovalerate  (cytosol_0)
   Genes: kb|g.1050.peg.2492

4. 2,3-Dihydroxy-3-methylbutanoate hydro-lyase, EC 4.2.1.9
   2,3-Dihydroxy-isovalerate → H2O + 3-Methyl-2-oxobutanoate  (cytosol_0)
   Genes: (kb|g.1050.peg.2514) or (kb|g.1050.peg.3611)

5. ATP:pantetheine-4'-phosphate adenylyltransferase, EC 2.7.7.3
   ATP + Phosphopantetheine ⇌ PPi + Dephospho-CoA  (cytosol_0)
   Genes: kb|g.1050.peg.208

6. ATP:dephospho-CoA 3'-phosphotransferase, EC 2.7.1.24
   ATP + Dephospho-CoA → ADP + CoA  (cytosol_0)
   Genes: kb|g.1050.peg.2881

7. Pantoate NADP 2 oxidoreductase, EC 1.1.1.169
   NADP + Pantoate ⇌ NADPH + H+ + 2-Dehydropantoate  (cytosol_0)
   Genes: kb|g.1050.peg.2492

Subsystem: Pantothenate and CoA biosynthesis